AGORA2 Staphylococcus aureus A8115: Vitamin B12 metabolism
Organism: Staphylococcus aureus A8115
11 reactions and 3 genes.

reaction | equation | compartment | EC | gene rule | PMID
CBIAT: Cobinamide adenyltransferase | ATP + Cobinamide + proton <=> Adenosyl cobinamide + triphosphate(5-) | cytosol | 2.5.1.17 | - | -
ADOCBIK: Adenosyl cobinamide kinase | Adenosyl cobinamide + ATP => Adenosyl cobinamide phosphate + ADP + proton | cytosol | 2.7.1.156 | - | -
ACBIPGT: Adenosyl cobinamide phosphate guanyltransferase | Adenosyl cobinamide phosphate + GTP + proton => Adenosine-GDP-cobinamide + Diphosphate | cytosol | 2.7.1.156 | - | -
ADOCBLS: Adenosylcobalamin 5-phosphate synthase | Adenosine-GDP-cobinamide + N1-(alpha-D-ribosyl)-5,6-dimethylbenzimidazole => Adenosylcobalamin + GMP + proton | cytosol | 3.1.3.73 | - | -
CBLAT: cob(I)alamin adenosyltransferase | ATP + Cob(I)alamin + proton <=> Adenosylcobalamin + triphosphate(5-) | cytosol | 2.5.1.17 | - | -
CPPPGO2: Oxygen Independent coproporphyrinogen-III oxidase | 2 S-Adenosyl-L-methionine + Coproporphyrinogen III => 2 Carbon dioxide + 2 5-Deoxyadenosine + 2 L-methionine + Protoporphyrinogen IX | cytosol | 1.3.99.22 | - | -
RZ5PP: alpha-ribazole 5-phosphate phosphatase | N1-(5-Phospho-alpha-D-ribosyl)-5,6-dimethylbenzimidazole + Water => hydrogenphosphate + N1-(alpha-D-ribosyl)-5,6-dimethylbenzimidazole | cytosol | 3.1.3.- | - | -
UPP3MT3: S adenosyl L methionine uroporphyrinogen III C methyltransferase | S-Adenosyl-L-methionine + Uroporphyrinogen III <=> S-Adenosyl-L-homocysteine + proton + Precorrin 1 | cytosol | - | SAJG_RS08510 | -
P1CM: S adenosyl L methionine precorrin 1 C methyltransferase | S-Adenosyl-L-methionine + Precorrin 1 <=> S-Adenosyl-L-homocysteine + dihydrosirohydrochlorin | cytosol | - | SAJG_RS08510 | -
SHCHD2: sirohydrochlorin dehydrogenase (NAD) | dihydrosirohydrochlorin + Nicotinamide adenine dinucleotide => proton + Nicotinamide adenine dinucleotide - reduced + sirohydrochlorin | cytosol | 1.3.1.76, 2.1.1.107 | 553573.3.1012_1.peg or 553573.3.790_2.peg | -
SHCHF: sirohydrochlorin ferrochelatase | Fe2+ + sirohydrochlorin => 3 proton + Siroheme | cytosol | 2.1.1.107, 1.3.1.76, 4.99.1.4 | - | -